Peptidoglycan biosynthesis in Clostridiales bacterium CIM:MAG 442 (metagenomic species pangenome msp_0732)
Subsystem of Gut microbiome atlas model msp_0732, a genome-scale metabolic model of Clostridiales bacterium CIM:MAG 442 (metagenomic species pangenome msp_0732). It holds 9 reactions.
The model file names no subsystems; reactions are grouped by the subsystem or pathway that their identifiers have in BiGG, VMH, KEGG or MetaCyc, so a group may be only a fragment of its pathway.

reaction | equation | compartment | EC | gene rule | PMID
UDP-N-acetylmuramoyl-L-alanyl-D-glutamyl-L-lysine:alanyl-D-alanine | ATP + Ala-Ala + UDP-N-acetylmuramoyl-L-alanyl-D-glutamyl-L-lysine -> ADP + Phosphate + H+ + UDP-N-acetylmuramoyl-L-alanyl-D-glutamyl-L-lysyl-D-alanyl-D-alanine | cytosol | 6.3.2.10 | - | -
UDP-N-acetylmuramoyl-L-alanyl-D-glutamyl-L-lysine:alanyl-D-alanine | ATP + Ala-Ala + UDP-N-acetylmuramoyl-L-alanyl-gamma-D-glutamyl-L-lysine -> ADP + Phosphate + H+ + UDPMurAc(oyl-L-Ala-D-gamma-Glu-L-Lys-D-Ala-D-Ala) | cytosol | 6.3.2.10 | - | -
UDPMurAc(oyl-L-Ala-D-gamma-Glu-L-Lys-D-Ala-D-Ala):undecaprenyl- | Undecaprenylphosphate + UDPMurAc(oyl-L-Ala-D-gamma-Glu-L-Lys-D-Ala-D-Ala) <-> UMP + MurAc(oyl-L-Ala-D-gamma-Glu-L-Lys-D-Ala-D-Ala)-diphospho- undecaprenol | cytosol | 2.7.8.13 | - | -
UDPMurAc(oyl-L-Ala-D-gamma-Glu-L-Lys-D-Ala-D-Ala):undecaprenyl- | Undecaprenylphosphate + UDP-N-acetylmuramoyl-L-alanyl-D-glutamyl-6-carboxy-L-lysyl-D-alanyl- D-alanine <-> UMP + Undecaprenyl-diphospho-N-acetylmuramoyl-L-alanyl-D-glutamyl-meso-2-6-diaminopimeloyl-D-alanyl-D-alanine | cytosol | 2.7.8.13 | - | -
UDP-N-acetylglucosamine-N-acetylmuramyl-(pentapeptide)pyrophosphoryl-undecaprenol N-acetylglucosamine transferase | UDP-N-acetylglucosamine + Undecaprenyl-diphospho-N-acetylmuramoyl-L-alanyl-D-glutamyl-meso-2-6-diaminopimeloyl-D-alanyl-D-alanine <-> UDP + Undecaprenyl-diphospho-N-acetylmuramoyl--N-acetylglucosamine-L-ala-D-glu-meso-2-6-diaminopimeloyl-D-ala-D-ala | cytosol | 2.4.1.227 | - | -
UDP-N-acetylglucosamine-N-acetylmuramyl-(pentapeptide)pyrophosphoryl-undecaprenol N-acetylglucosamine transferase | UDP-N-acetylglucosamine + MurAc(oyl-L-Ala-D-gamma-Glu-L-Lys-D-Ala-D-Ala)-diphospho- undecaprenol <-> UDP + Undecaprenyl-diphospho-N-acetylmuramoyl-(N-acetylglucosamine)-L-alanyl-gamma-D-glutamyl-L-lysyl-D-alanyl-D-alanine | cytosol | 2.4.1.227 | - | -
Undecaprenyl-diphospho-N-acetylmuramoyl-(N-acetylglucosamine)- | ATP + NH3 + Undecaprenyl-diphospho-N-acetylmuramoyl-(N-acetylglucosamine)-L-alanyl-gamma-D-glutamyl-L-lysyl-D-alanyl-D-alanine -> ADP + Phosphate + H+ + Undecaprenyl-diphospho-N-acetylmuramoyl-(N-acetylglucosamine)-L-alanyl-D-isoglutaminyl-L-lysyl-D-alanyl-D-alanine | cytosol | 6.3.1.2 | - | -
ATP:undecaprenol phosphotransferase | ATP + Undecaprenol -> ADP + Undecaprenylphosphate | cytosol | 2.7.1.66 | - | -
Undecaprenyl-diphosphate phosphohydrolase | H2O + Bactoprenyl diphosphate -> Phosphate + H+ + Undecaprenylphosphate | cytosol | 3.6.1.27 | - | -